Gut microbiome atlas model msp_1365: Sulfur metabolism
Organism: Megasphaera sp. UBA1696 (metagenomic species pangenome msp_1365)
5 reactions.
The model file names no subsystems; reactions are grouped by the subsystem or pathway that their identifiers have in BiGG, VMH, KEGG or MetaCyc, so a group may be only a fragment of its pathway.

1. 3'-Phospho-5'-adenylyl sulfate 3'(2')-phosphohydrolase (rxn00360), EC 3.1.3.7
   H2O + 3-phosphoadenylylsulfate -> Phosphate + H+ + APS  (cytosol)

2. AMP,sulfite:(FAD) oxidoreductase (rxn11934), EC 1.8.99.2
   APS + FADH2 -> FAD + AMP + Sulfite  (cytosol)

3. hydrogen-sulfide:NADP+ oxidoreductase (rxn00623), EC 1.8.1.2, 1.8.2.2
   3 NADPH + 4 H+ + Sulfite -> 3 H2O + 3 NADP + H2S  (cytosol)

4. thiosulfate:cyanide sulfurtranserase (rxn01416), EC 2.8.1.1
   Sulfite + Thiocyanate -> HCN + H2S2O3  (cytosol)

5. Sulfur:oxygen oxidoreductase (rxn00565), EC 1.13.11.18
   H2O + O2 + S -> H+ + Sulfite  (cytosol)